147645.106 (emmamglass/ProbioticsAndWomensHealth): D-Glutamine and D-glutamate metabolism
Organism: Paracoccus yeei
3 reactions and 3 genes.
The model file names no subsystems; reactions are grouped by the subsystem or pathway that their identifiers have in BiGG, VMH, KEGG or MetaCyc, so a group may be only a fragment of its pathway.
Gene identifiers with a prefix, such as pmut:DPM13_02500, appear to be sequence matches in KEGG and can belong to other species.

1. UDP-N-acetylmuramate:L-alanine ligase (ADP-forming), EC 6.3.2.8
   UDP-MurNAc + ATP + L-Alanine → UDP-N-acetylmuramoyl-L-alanine + ADP + Phosphate + H+  (cytosol)
   Genes: pmut:DPM13_02500

2. UDP-N-acetylmuramoyl-L-alanine:D-glutamate ligase(ADP-forming), EC 6.3.2.9
   UDP-N-acetylmuramoyl-L-alanine + ATP + D-Glutamate → UDP-N-acetylmuramoyl-L-alanyl-D-glutamate + ADP + Phosphate + H+  (cytosol)
   Genes: pye:A6J80_13430

3. Glutamate Racemase, EC 5.1.1.3
   L-Glutamate ⇌ D-Glutamate  (cytosol)
   Genes: pye:A6J80_17785

Genes: pmut:DPM13_02500, pye:A6J80_13430, pye:A6J80_17785